A KEGG organism pathway
Organism: Mycobacterium sp. MS1601 (Prokaryotes > Bacteria > Actinomycetota > Mycobacterium)
Derived from the reference map by orthology, which does not show that the pathway is active here.

Reaction sequence 1
1. D-Glucose 1-phosphate => dTDP-glucose. dTTP + D-Glucose 1-phosphate <=> Diphosphate + dTDP-glucose (R02328, EC 2.7.7.24). Catalysed by glucose-1-phosphate thymidylyltransferase: BVC93_16110, BVC93_25435.
2. dTDP-glucose => dTDP-4-oxo-6-deoxy-D-glucose. dTDP-glucose <=> dTDP-4-oxo-6-deoxy-D-glucose + H2O (R06513, EC 4.2.1.46). Catalysed by dTDP-glucose 4,6-dehydratase: BVC93_03815, BVC93_25430.
3. dTDP-4-oxo-6-deoxy-D-glucose <=> dTDP-4-dehydro-beta-L-rhamnose (R06514, EC 5.1.3.13). Catalysed by dTDP-4-dehydrorhamnose 3,5-epimerase: BVC93_03820, BVC93_05120; dTDP-4-dehydrorhamnose 3,5-epimerase/reductase: BVC93_25425.
4. dTDP-4-dehydro-beta-L-rhamnose => dTDP-L-rhamnose. dTDP-L-rhamnose + NADP+ <=> dTDP-4-dehydro-beta-L-rhamnose + NADPH + H+ (R02777, EC 1.1.1.133). Catalysed by dTDP-4-dehydrorhamnose reductase: BVC93_02315; dTDP-4-dehydrorhamnose 3,5-epimerase/reductase: BVC93_25425.

Further reactions
- dTDP-glucose => dTDP-D-glucuronate. dTDP-glucose + 2 NAD+ + H2O <=> dTDP-D-glucuronate + 2 NADH + 2 H+ (R11471, EC 1.1.1.-). Catalysed by dTDP-alpha-D-glucose dehydrogenase: BVC93_25535.
- dTDP-D-glucuronate => dTDP-4-oxo-alpha-D-xylose. dTDP-D-glucuronate + NAD+ <=> dTDP-4-oxo-alpha-D-xylose + CO2 + NADH + H+ (R11472, EC 1.1.1.-). Catalysed by dTDP-alpha-D-glucuronic acid decarboxylase: BVC93_25540.
- dTDP-6-deoxy-beta-L-talose <=> dTDP-L-rhamnose (R10279, EC 5.1.3.25). Catalysed by dTDP-L-rhamnose 4-epimerase: BVC93_05430, BVC93_25545.

Compounds on the reference map, across all species
D-Glucose 1-phosphate; dTDP-4-dehydro-beta-L-rhamnose; dTDP-glucose; dTDP-6-deoxy-beta-L-talose; dTDP-L-rhamnose; dTDP-4-amino-4,6-dideoxy-D-glucose; dTDP-D-glucuronate; dTDP-3,4-dioxo-2,6-dideoxy-D-glucose; dTDP-D-fucose; dTDP-4-dimethylamino-4,6-dideoxy-5-C-methyl-D-allose; dTDP-4-oxo-5-C-methyl-L-rhamnose; dTDP-4-amino-4,6-dideoxy-5-C-methyl-D-allose; dTDP-4-oxo-6-deoxy-D-glucose; dTDP-3-oxo-6-deoxy-D-glucose; dTDP-3-oxo-4,6-dideoxy-D-glucose; dTDP-3-amino-3,4,6-trideoxy-D-glucose; dTDP-D-desosamine; dTDP-6-deoxy-D-allose; dTDP-3-methyl-4-oxo-2,6-dideoxy-L-allose; dTDP-L-mycarose; Maltol; dTDP-L-megosamine; dTDP-L-olivose; dTDP-L-oleandrose; dTDP-4-oxo-2,6-dideoxy-D-glucose; dTDP-3-amino-3,6-dideoxy-D-glucose; dTDP-4-oxo-6-deoxy-D-allose; dTDP-4-oxo-2,6-dideoxy-L-mannose; dTDP-4-oxo-2,6-dideoxy-D-allose; dTDP-D-mycaminose; dTDP-3-amino-2,3,6-trideoxy-4-keto-D-glucose; dTDP-5-dimethyl-L-lyxose; dTDP-3-oxo-2,6-dideoxy-D-glucose; dTDP-2,6-dideoxy-D-kanosamine; dTDP-D-angolosamine; dTDP-4-oxo-2,3,6-trideoxy-D-glucose; dTDP-4-amino-2,3,4,6-tetradeoxy-D-glucose; dTDP-D-forosamine; dTDP-3-methyl-4-oxo-2,6-dideoxy-D-glucose; dTDP-3-amino-3,6-dideoxy-alpha-D-galactopyranose; dTDP-3-dimethylamino-3,6-dideoxy-alpha-D-galactopyranose; dTDP-3-dehydro-6-deoxy-alpha-D-galactopyranose; dTDP-3-acetamido-3,6-dideoxy-alpha-D-galactopyranose; dTDP-alpha-D-fucofuranose; dTDP-3-O-methyl-4-oxo-2,6-dideoxy-L-mannose; dTDP-3-N,N-dimethylamino-2,3,6-trideoxy-4-keto-D-glucose; dTDP-3-N,N-dimethylamino-4-oxo-2,3,6-trideoxy-L-allose; dTDP-4-hydroxyamino-4,6-dideoxy-alpha-D-glucose; dTDP-4-deoxy-4-thio-alpha-D-digitoxose; dTDP-3-O-methyl-beta-L-rhamnose; dTDP-4-oxo-alpha-D-xylose; dTDP-4-oxo-2-deoxy-alpha-D-pentos-2-ene; dTDP-4-oxo-2-deoxy-beta-L-xylose; dTDP-4-amino-2,4-dideoxy-beta-L-xylose; dTDP-4-methylamino-2,4-dideoxy-beta-L-xylose; dTDP-4-ethylamino-3-O-methyl-2,4-dideoxy-L-threo-pentopyranose; dTDP-3-methyl-4-oxo-alpha-D-ribopyranose; dTDP-madurosamine

The pathway described above: Polyketide sugar unit biosynthesis - Mycobacterium sp. MS1601
KEGG pathway myw00523
Class: Metabolism > Metabolism of terpenoids and polyketides

Modules complete in this genome
- dTDP-L-Rha biosynthesis, Glc-1P => dTDP-L-Rha (M00793)

Related pathways
- Novobiocin biosynthesis; Amino sugar and nucleotide sugar metabolism; Streptomycin biosynthesis; Biosynthesis of enediyne antibiotics
